# Biosynthesis of cofactors - Synechococcus sp. CC9902 (part 1 of 2)
KEGG pathway sye01240
Organism: Synechococcus sp. CC9902 (Prokaryotes > Bacteria > Cyanobacteriota > Synechococcus)
The steps and any description are KEGG's general ones. This genome's genes are matched to them by orthology.
Class: Pathway map

Heme biosynthesis, plants and bacteria, glutamate => heme (module M00121, complete in this genome)
1) L-Glutamate => L-Glutamyl-tRNA(Glu). tRNA(Glu) + L-Glutamate + ATP <=> L-Glutamyl-tRNA(Glu) + Diphosphate + AMP (R05578, EC 6.1.1.17). Catalysed by glutamyl-tRNA synthetase: Syncc9902_0580, Syncc9902_1719.
2) L-Glutamyl-tRNA(Glu) => (S)-4-Amino-5-oxopentanoate. L-Glutamyl-tRNA(Glu) + NADPH + H+ <=> (S)-4-Amino-5-oxopentanoate + tRNA(Glu) + NADP+ (R04109, EC 1.2.1.70). Catalysed by glutamyl-tRNA reductase: Syncc9902_1228.
3) (S)-4-Amino-5-oxopentanoate => 5-Aminolevulinate. 5-Aminolevulinate <=> (S)-4-Amino-5-oxopentanoate (R02272, EC 5.4.3.8). Catalysed by glutamate-1-semialdehyde 2,1-aminomutase: Syncc9902_0092, Syncc9902_1701.
4) 5-Aminolevulinate => Porphobilinogen. 2 5-Aminolevulinate <=> Porphobilinogen + 2 H2O (R00036, EC 4.2.1.24). Catalysed by porphobilinogen synthase: Syncc9902_1828.
5) Porphobilinogen => Hydroxymethylbilane. 4 Porphobilinogen + H2O <=> Hydroxymethylbilane + 4 Ammonia (R00084, EC 2.5.1.61). Catalysed by hydroxymethylbilane synthase: Syncc9902_1680.
6) Hydroxymethylbilane => Uroporphyrinogen III. Hydroxymethylbilane <=> Uroporphyrinogen III + H2O (R03165, EC 4.2.1.75). Catalysed by uroporphyrinogen-III synthase: Syncc9902_0338.
7) Uroporphyrinogen III => Coproporphyrinogen III. Uroporphyrinogen III <=> Coproporphyrinogen III + 4 CO2 (R03197, EC 4.1.1.37). Catalysed by uroporphyrinogen decarboxylase: Syncc9902_0918.
8) Coproporphyrinogen III => Protoporphyrinogen IX. Coproporphyrinogen III + Oxygen <=> Protoporphyrinogen IX + 2 CO2 + 2 H2O (R03220, EC 1.3.3.3). Catalysed by coproporphyrinogen III oxidase: Syncc9902_1926.
9) Protoporphyrinogen IX => Protoporphyrin. Protoporphyrinogen IX + 3 Acceptor <=> Protoporphyrin + 3 Reduced acceptor (R12605, EC 1.3.99.-). Catalysed by protoporphyrinogen IX oxidase: Syncc9902_1118.
10) Protoporphyrin => Heme. Protoporphyrin + Fe2+ <=> Heme + 2 H+ (R00310, EC 4.98.1.1). Catalysed by protoporphyrin/coproporphyrin ferrochelatase: Syncc9902_1643.

Pimeloyl-ACP biosynthesis, BioC-BioH pathway, malonyl-ACP => pimeloyl-ACP (module M00572, complete in this genome)
1) Malonyl-[acyl-carrier protein] => Malonyl-[acp] methyl ester. S-Adenosyl-L-methionine + Malonyl-[acyl-carrier protein] <=> S-Adenosyl-L-homocysteine + Malonyl-[acp] methyl ester (R09543, EC 2.1.1.197). Catalysed by malonyl-CoA O-methyltransferase: Syncc9902_0622.
2) Malonyl-[acp] methyl ester => 3-Ketoglutaryl-[acp] methyl ester. Malonyl-[acp] methyl ester + Malonyl-[acyl-carrier protein] <=> 3-Ketoglutaryl-[acp] methyl ester + CO2 + Acyl-carrier protein (R10115, EC 2.3.1.179). Catalysed by 3-oxoacyl-[acyl-carrier-protein] synthase II: Syncc9902_0169, Syncc9902_0465.
3) 3-Ketoglutaryl-[acp] methyl ester => 3-Hydroxyglutaryl-[acp] methyl ester. 3-Ketoglutaryl-[acp] methyl ester + NADPH + H+ <=> 3-Hydroxyglutaryl-[acp] methyl ester + NADP+ (R10116, EC 1.1.1.100). Catalysed by 3-oxoacyl-[acyl-carrier protein] reductase: Syncc9902_1745.
4) 3-Hydroxyglutaryl-[acp] methyl ester => Enoylglutaryl-[acp] methyl ester. 3-Hydroxyglutaryl-[acp] methyl ester <=> Enoylglutaryl-[acp] methyl ester + H2O (R10117, EC 4.2.1.59). Catalysed by 3-hydroxyacyl-[acyl-carrier-protein] dehydratase: Syncc9902_0556.
5) Enoylglutaryl-[acp] methyl ester => Glutaryl-[acp] methyl ester. Enoylglutaryl-[acp] methyl ester + NADPH + H+ <=> Glutaryl-[acp] methyl ester + NADP+ (R10118, EC 1.3.1.10). Catalysed by enoyl-[acyl-carrier protein] reductase I: Syncc9902_0246.
6) Glutaryl-[acp] methyl ester => 3-Ketopimeloyl-[acp] methyl ester. Glutaryl-[acp] methyl ester + Malonyl-[acyl-carrier protein] <=> 3-Ketopimeloyl-[acp] methyl ester + CO2 + Acyl-carrier protein (R10119, EC 2.3.1.179). Catalysed by 3-oxoacyl-[acyl-carrier-protein] synthase II: Syncc9902_0169, Syncc9902_0465.
7) 3-Ketopimeloyl-[acp] methyl ester => 3-Hydroxypimeloyl-[acp] methyl ester. 3-Ketopimeloyl-[acp] methyl ester + NADPH + H+ <=> 3-Hydroxypimeloyl-[acp] methyl ester + NADP+ (R10120, EC 1.1.1.100). Catalysed by 3-oxoacyl-[acyl-carrier protein] reductase: Syncc9902_1745.
8) 3-Hydroxypimeloyl-[acp] methyl ester => Enoylpimeloyl-[acp] methyl ester. 3-Hydroxypimeloyl-[acp] methyl ester <=> Enoylpimeloyl-[acp] methyl ester + H2O (R10121, EC 4.2.1.59). Catalysed by 3-hydroxyacyl-[acyl-carrier-protein] dehydratase: Syncc9902_0556.
9) Enoylpimeloyl-[acp] methyl ester => Pimeloyl-[acyl-carrier protein] methyl ester. Enoylpimeloyl-[acp] methyl ester + NADPH + H+ <=> Pimeloyl-[acyl-carrier protein] methyl ester + NADP+ (R10122, EC 1.3.1.10). Catalysed by enoyl-[acyl-carrier protein] reductase I: Syncc9902_0246.
10) Pimeloyl-[acyl-carrier protein] methyl ester => Pimeloyl-[acyl-carrier protein]. Pimeloyl-[acyl-carrier protein] methyl ester + H2O <=> Pimeloyl-[acyl-carrier protein] + Methanol (R09725, EC 3.1.1.85). Catalysed by pimeloyl-[acyl-carrier protein] methyl ester esterase: Syncc9902_0623.

Pyrimidine ribonucleotide biosynthesis, UMP => UDP/UTP,CDP/CTP (module M00052, complete in this genome)
1) UMP <=> UDP. ATP + UMP <=> ADP + UDP (R00158, EC 2.7.4.22). Catalysed by uridylate kinase: Syncc9902_1648.
2) UDP <=> UTP. ATP + UDP <=> ADP + UTP (R00156, EC 2.7.4.6). Catalysed by nucleoside-diphosphate kinase: Syncc9902_2171.
3) UTP => CTP. ATP + UTP + Ammonia <=> ADP + Orthophosphate + CTP (R00571, EC 6.3.4.2). Catalysed by CTP synthase: Syncc9902_2235. Alternatively: ATP + UTP + L-Glutamine + H2O <=> ADP + Orthophosphate + CTP + L-Glutamate (R00573, EC 6.3.4.2). Catalysed by CTP synthase: Syncc9902_2235.
4) CTP <=> CDP. ATP + CDP <=> ADP + CTP (R00570, EC 2.7.4.6). Catalysed by nucleoside-diphosphate kinase: Syncc9902_2171.

NAD biosynthesis, aspartate => quinolinate => NAD (module M00115, complete in this genome)
1) L-Aspartate => Iminoaspartate. L-Aspartate + Oxygen <=> Iminoaspartate + Hydrogen peroxide (R00481, EC 1.4.3.16). Catalysed by L-aspartate oxidase: Syncc9902_0355.
2) Iminoaspartate => Quinolinate. Quinolinate + 2 H2O + Orthophosphate <=> Iminoaspartate + Glycerone phosphate (R04292, EC 2.5.1.72). Catalysed by quinolinate synthase: Syncc9902_1044.
3) Quinolinate => Nicotinate D-ribonucleotide. Nicotinate D-ribonucleotide + Diphosphate + CO2 <=> Quinolinate + 5-Phospho-alpha-D-ribose 1-diphosphate (R03348, EC 2.4.2.19). Catalysed by nicotinate-nucleotide pyrophosphorylase (carboxylating): Syncc9902_2135.
4) Nicotinate D-ribonucleotide => Deamino-NAD+. ATP + Nicotinate D-ribonucleotide <=> Diphosphate + Deamino-NAD+ (R03005, EC 2.7.7.18). Catalysed by nicotinate-nucleotide adenylyltransferase: Syncc9902_0496.
5) Deamino-NAD+ => NAD+. ATP + Deamino-NAD+ + L-Glutamine + H2O <=> AMP + Diphosphate + NAD+ + L-Glutamate (R00257, EC 6.3.5.1). Catalysed by NAD+ synthase (glutamine-hydrolysing): Syncc9902_0495.

Coenzyme A biosynthesis, pantothenate => CoA (module M00120, complete in this genome)
1) Pantothenate => D-4'-Phosphopantothenate. ATP + Pantothenate <=> ADP + D-4'-Phosphopantothenate (R03018, EC 2.7.1.33). Catalysed by type III pantothenate kinase: Syncc9902_0385.
2) D-4'-Phosphopantothenate => (R)-4'-Phosphopantothenoyl-L-cysteine. CTP + D-4'-Phosphopantothenate + L-Cysteine <=> CMP + Diphosphate + (R)-4'-Phosphopantothenoyl-L-cysteine (R04231, EC 6.3.2.5). Catalysed by phosphopantothenoylcysteine decarboxylase / phosphopantothenate---cysteine ligase: Syncc9902_2046.
3) (R)-4'-Phosphopantothenoyl-L-cysteine => Pantetheine 4'-phosphate. (R)-4'-Phosphopantothenoyl-L-cysteine <=> Pantetheine 4'-phosphate + CO2 (R03269, EC 4.1.1.36). Catalysed by phosphopantothenoylcysteine decarboxylase / phosphopantothenate---cysteine ligase: Syncc9902_2046.
4) Pantetheine 4'-phosphate => Dephospho-CoA. ATP + Pantetheine 4'-phosphate <=> Diphosphate + Dephospho-CoA (R03035, EC 2.7.7.3). Catalysed by pantetheine-phosphate adenylyltransferase: Syncc9902_1113.
5) Dephospho-CoA => CoA. ATP + Dephospho-CoA <=> ADP + CoA (R00130, EC 2.7.1.24). Catalysed by dephospho-CoA kinase: Syncc9902_2167.

Biotin biosynthesis, pimeloyl-ACP/CoA => biotin (module M00123, complete in this genome)
1) Pimeloyl-[acyl-carrier protein] => 8-Amino-7-oxononanoate. Pimeloyl-[acyl-carrier protein] + L-Alanine <=> 8-Amino-7-oxononanoate + Acyl-carrier protein + CO2 (R10124, EC 2.3.1.47). Catalysed by 8-amino-7-oxononanoate synthase: Syncc9902_0624.
2) New starting compound: Pimeloyl-CoA => 8-Amino-7-oxononanoate. Pimeloyl-CoA + L-Alanine <=> 8-Amino-7-oxononanoate + CoA + CO2 (R03210, EC 2.3.1.47). Catalysed by 8-amino-7-oxononanoate synthase: Syncc9902_0624.
3) 8-Amino-7-oxononanoate => 7,8-Diaminononanoate. S-Adenosyl-L-methionine + 8-Amino-7-oxononanoate <=> S-Adenosyl-4-methylthio-2-oxobutanoate + 7,8-Diaminononanoate (R03231, EC 2.6.1.62). Catalysed by adenosylmethionine---8-amino-7-oxononanoate aminotransferase: Syncc9902_0620.
4) 7,8-Diaminononanoate => Dethiobiotin. ATP + 7,8-Diaminononanoate + CO2 <=> ADP + Orthophosphate + Dethiobiotin (R03182, EC 6.3.3.3). Catalysed by dethiobiotin synthetase: Syncc9902_0621.
5) Dethiobiotin => Biotin. Dethiobiotin + Sulfur donor + 2 S-Adenosyl-L-methionine + 2 e- + 2 H+ <=> Biotin + 2 L-Methionine + 2 5'-Deoxyadenosine (R01078, EC 2.8.1.6). Catalysed by biotin synthase: Syncc9902_1394.

Molybdenum cofactor biosynthesis, GTP => molybdenum cofactor (module M00880, complete in this genome)
1) GTP => (8S)-3',8-Cyclo-7,8-dihydroguanosine 5'-triphosphate. GTP + S-Adenosyl-L-methionine + Reduced acceptor <=> (8S)-3',8-Cyclo-7,8-dihydroguanosine 5'-triphosphate + 5'-Deoxyadenosine + L-Methionine + Acceptor (R09394, EC 4.1.99.22). Catalysed by GTP 3',8-cyclase: Syncc9902_2269.
2) (8S)-3',8-Cyclo-7,8-dihydroguanosine 5'-triphosphate => Precursor Z. (8S)-3',8-Cyclo-7,8-dihydroguanosine 5'-triphosphate + H2O <=> Precursor Z + Diphosphate (R11372, EC 4.6.1.17). Catalysed by cyclic pyranopterin monophosphate synthase: Syncc9902_2276.
3) Precursor Z => Molybdopterin. Precursor Z + 2 Thiocarboxy-[sulfur-carrier protein] <=> Molybdopterin + 2 Sulfur-carrier protein (R09395, EC 2.8.1.12). Catalysed by molybdopterin synthase catalytic subunit: Syncc9902_2279.
4) Molybdopterin => Adenylated molybdopterin. ATP + Molybdopterin <=> Diphosphate + Adenylated molybdopterin (R09726, EC 2.7.7.75). Catalysed by molybdopterin adenylyltransferase: Syncc9902_2281.
5) Adenylated molybdopterin => Molybdoenzyme molybdenum cofactor. Adenylated molybdopterin + Molybdate <=> Molybdoenzyme molybdenum cofactor + AMP + H2O (R09735, EC 2.10.1.1). Catalysed by molybdopterin molybdotransferase: Syncc9902_2277.

Adenine ribonucleotide biosynthesis, IMP => ADP,ATP (module M00049, complete in this genome)
1) IMP => N6-(1,2-Dicarboxyethyl)-AMP. GTP + IMP + L-Aspartate <=> GDP + Orthophosphate + N6-(1,2-Dicarboxyethyl)-AMP (R01135, EC 6.3.4.4). Catalysed by adenylosuccinate synthase: Syncc9902_1667.
2) N6-(1,2-Dicarboxyethyl)-AMP => AMP. N6-(1,2-Dicarboxyethyl)-AMP <=> Fumarate + AMP (R01083, EC 4.3.2.2). Catalysed by adenylosuccinate lyase: Syncc9902_0469.
3) AMP => ADP. ATP + AMP <=> 2 ADP (R00127, EC 2.7.4.3). Catalysed by adenylate kinase: Syncc9902_1974.
4) ADP => ATP. ATP + NDP <=> ADP + Nucleoside triphosphate (R00331, EC 2.7.4.6). Catalysed by nucleoside-diphosphate kinase: Syncc9902_2171.

Lipoic acid biosynthesis, plants and bacteria, octanoyl-ACP => dihydrolipoyl-E2/H (module M00881, complete in this genome)
1) Octanoyl-[acp] => [Lipoyl-carrier protein E2]-N6-octanoyl-L-lysine. Octanoyl-[acp] + Lipoyl-carrier protein E2 <=> [Lipoyl-carrier protein E2]-N6-octanoyl-L-lysine + Acyl-carrier protein (R12427, EC 2.3.1.181). Catalysed by lipoyl(octanoyl) transferase: Syncc9902_0659.
2) [Lipoyl-carrier protein E2]-N6-octanoyl-L-lysine => Enzyme N6-(dihydrolipoyl)lysine. [Lipoyl-carrier protein E2]-N6-octanoyl-L-lysine + [Fe-S] cluster scaffold protein carrying a [4Fe-4S]2+ cluster + 2 S-Adenosyl-L-methionine + 2 Reduced [2Fe-2S] ferredoxin + 8 H+ <=> Enzyme N6-(dihydrolipoyl)lysine + [Fe-S] cluster scaffold protein + 2 Hydrogen sulfide + 4 Fe2+ + 2 L-Methionine + 2 5'-Deoxyadenosine + 2 Oxidized [2Fe-2S] ferredoxin (R12423, EC 2.8.1.8). Catalysed by lipoyl synthase: Syncc9902_1398, Syncc9902_2014.
3) From the substrate of step 1: Octanoyl-[acp] => [Glycine cleavage system H]-N6-octanoyl-L-lysine. Octanoyl-[acp] + Glycine cleavage system H <=> [Glycine cleavage system H]-N6-octanoyl-L-lysine + Acyl-carrier protein (R12428, EC 2.3.1.181). Catalysed by lipoyl(octanoyl) transferase: Syncc9902_0659.
4) [Glycine cleavage system H]-N6-octanoyl-L-lysine => Dihydrolipoylprotein. [Glycine cleavage system H]-N6-octanoyl-L-lysine + [Fe-S] cluster scaffold protein carrying a [4Fe-4S]2+ cluster + 2 S-Adenosyl-L-methionine + 2 Reduced [2Fe-2S] ferredoxin + 8 H+ <=> Dihydrolipoylprotein + [Fe-S] cluster scaffold protein + 2 Hydrogen sulfide + 4 Fe2+ + 2 L-Methionine + 2 5'-Deoxyadenosine + 2 Oxidized [2Fe-2S] ferredoxin (R12424, EC 2.8.1.8). Catalysed by lipoyl synthase: Syncc9902_1398, Syncc9902_2014.

Cobalamin biosynthesis, anaerobic, uroporphyrinogen III => sirohydrochlorin => cobyrinate a,c-diamide (module M00924, partly present)
1) Uroporphyrinogen III => Precorrin 2. 2 S-Adenosyl-L-methionine + Uroporphyrinogen III <=> 2 S-Adenosyl-L-homocysteine + Precorrin 2 (R03194, EC 2.1.1.107). Catalysed by uroporphyrin-III C-methyltransferase: Syncc9902_2282.
2) Precorrin 2 => Sirohydrochlorin. Reaction R03947. No gene is listed for this step.
3) Sirohydrochlorin => Cobalt-sirohydrochlorin. Sirohydrochlorin + Cobalt ion <=> Cobalt-sirohydrochlorin + 2 H+ (R05807, EC 4.99.1.3). Catalysed by sirohydrochlorin cobaltochelatase: Syncc9902_0843.
4) Cobalt-sirohydrochlorin => Cobalt-factor III. Cobalt-sirohydrochlorin + S-Adenosyl-L-methionine <=> Cobalt-factor III + S-Adenosyl-L-homocysteine (R05808, EC 2.1.1.151). Catalysed by precorrin-2/cobalt-factor-2 C20-methyltransferase: Syncc9902_0650.
5) Cobalt-factor III => Cobalt-precorrin 4. S-Adenosyl-L-methionine + Cobalt-factor III + Reduced acceptor <=> S-Adenosyl-L-homocysteine + Cobalt-precorrin 4 + Acceptor (R11580, EC 2.1.1.272). Catalysed by cobalt-precorrin 5A hydrolase / cobalt-factor III methyltransferase / precorrin-3B C17-methyltransferase: Syncc9902_1997.
6) Cobalt-precorrin 4 => Cobalt-precorrin 5A. Cobalt-precorrin 4 + S-Adenosyl-L-methionine <=> Cobalt-precorrin 5A + S-Adenosyl-L-homocysteine (R05810, EC 2.1.1.271). Catalysed by precorrin-4/cobalt-precorrin-4 C11-methyltransferase: Syncc9902_1737.
7) Cobalt-precorrin 5A => Cobalt-precorrin 5B. Cobalt-precorrin 5A + H2O <=> Cobalt-precorrin 5B + Acetaldehyde (R07772, EC 3.7.1.12). Catalysed by cobalt-precorrin 5A hydrolase / cobalt-factor III methyltransferase / precorrin-3B C17-methyltransferase: Syncc9902_1997.
8) Cobalt-precorrin 5B => Cobalt-precorrin 6. Cobalt-precorrin 5B + S-Adenosyl-L-methionine <=> Cobalt-precorrin 6 + S-Adenosyl-L-homocysteine (R07773, EC 2.1.1.195). Catalysed by cobalt-precorrin-5B (C1)-methyltransferase: Syncc9902_0041.
9) Cobalt-precorrin 6 => Cobalt-dihydro-precorrin 6. Cobalt-precorrin 6 + NADH + H+ <=> Cobalt-dihydro-precorrin 6 + NAD+ (R05812, EC 1.3.1.106). Catalysed by precorrin-6A/cobalt-precorrin-6A reductase: Syncc9902_1670.
10) Cobalt-dihydro-precorrin 6 => Cobalt-precorrin 7. Cobalt-dihydro-precorrin 6 + S-Adenosyl-L-methionine <=> Cobalt-precorrin 7 + S-Adenosyl-L-homocysteine + CO2 (R07774, EC 2.1.1.196). Catalysed by precorrin-6B C5,15-methyltransferase / cobalt-precorrin-6B C5,C15-methyltransferase: Syncc9902_1492.
11) Cobalt-precorrin 7 => Cobalt-precorrin 8. Cobalt-precorrin 7 + S-Adenosyl-L-methionine <=> Cobalt-precorrin 8 + S-Adenosyl-L-homocysteine (R07775, EC 2.1.1.289). Catalysed by precorrin-6B C5,15-methyltransferase / cobalt-precorrin-6B C5,C15-methyltransferase: Syncc9902_1492.
12) Cobalt-precorrin 8 <=> Cobyrinate (R05814, EC 5.4.99.60). Catalysed by precorrin-8X/cobalt-precorrin-8 methylmutase: Syncc9902_0073.
13) Cobyrinate => Cob(II)yrinate a,c diamide. Cobyrinate + 2 L-Glutamine + 2 ATP + 2 H2O <=> Cob(II)yrinate a,c diamide + 2 L-Glutamate + 2 ADP + 2 Orthophosphate (R05815, EC 6.3.5.11). Catalysed by cobyrinic acid a,c-diamide synthase: Syncc9902_0746.

Phylloquinone biosynthesis, chorismate (+ phytyl-PP) => phylloquinol (module M00932, partly present)
1) Chorismate <=> Isochorismate (R01717, EC 5.4.4.2). Catalysed by menaquinone-specific isochorismate synthase: Syncc9902_2120.
2) Isochorismate => 2-Succinyl-5-enolpyruvyl-6-hydroxy-3-cyclohexene-1-carboxylate. Isochorismate + 2-Oxoglutarate <=> 2-Succinyl-5-enolpyruvyl-6-hydroxy-3-cyclohexene-1-carboxylate + CO2 (R08165, EC 2.2.1.9). Catalysed by 2-succinyl-5-enolpyruvyl-6-hydroxy-3-cyclohexene-1-carboxylate synthase: Syncc9902_1334.
3) 2-Succinyl-5-enolpyruvyl-6-hydroxy-3-cyclohexene-1-carboxylate => (1R,6R)-6-Hydroxy-2-succinylcyclohexa-2,4-diene-1-carboxylate. Reaction R08166. No gene is listed for this step.
4) (1R,6R)-6-Hydroxy-2-succinylcyclohexa-2,4-diene-1-carboxylate => 2-Succinylbenzoate. 2-Succinylbenzoate + H2O <=> (1R,6R)-6-Hydroxy-2-succinylcyclohexa-2,4-diene-1-carboxylate (R04031, EC 4.2.1.113). Catalysed by o-succinylbenzoate synthase: Syncc9902_2118.
5) 2-Succinylbenzoate => 2-Succinylbenzoyl-CoA. ATP + 2-Succinylbenzoate + CoA <=> AMP + Diphosphate + 2-Succinylbenzoyl-CoA (R04030, EC 6.2.1.26). Catalysed by o-succinylbenzoate---CoA ligase: Syncc9902_2117.
6) 2-Succinylbenzoyl-CoA => 1,4-Dihydroxy-2-naphthoyl-CoA. 2-Succinylbenzoyl-CoA <=> 1,4-Dihydroxy-2-naphthoyl-CoA + H2O (R07263, EC 4.1.3.36). Catalysed by naphthoate synthase: Syncc9902_1333.
7) 1,4-Dihydroxy-2-naphthoyl-CoA => 1,4-Dihydroxy-2-naphthoate. 1,4-Dihydroxy-2-naphthoyl-CoA + H2O <=> 1,4-Dihydroxy-2-naphthoate + CoA (R07262, EC 3.1.2.28). Catalysed by 1,4-dihydroxy-2-naphthoyl-CoA hydrolase: Syncc9902_2116.
8) 1,4-Dihydroxy-2-naphthoate => 2-Carboxy-1,4-naphthoquinone. Reaction R12254. No gene is listed for this step.
9) 2-Carboxy-1,4-naphthoquinone + Phytyl diphosphate => 2-Phytyl-1,4-naphthoquinone. Phytyl diphosphate + 2-Carboxy-1,4-naphthoquinone <=> 2-Phytyl-1,4-naphthoquinone + Diphosphate + CO2 (R12255, EC 2.5.1.130). Catalysed by 2-carboxy-1,4-naphthoquinone phytyltransferase: Syncc9902_2119.
10) 2-Phytyl-1,4-naphthoquinone => Demethylphylloquinol. 2-Phytyl-1,4-naphthoquinone + NADPH + H+ <=> Demethylphylloquinol + NADP+ (R11061, EC 1.6.5.12). Catalysed by demethylphylloquinone reductase: Syncc9902_0383.
11) Demethylphylloquinol => Phylloquinol. Demethylphylloquinol + S-Adenosyl-L-methionine <=> Phylloquinol + S-Adenosyl-L-homocysteine (R04994, EC 2.1.1.329). Catalysed by demethylphylloquinol methyltransferase: Syncc9902_1570.

Cobalamin biosynthesis, aerobic, uroporphyrinogen III => precorrin 2 => cobyrinate a,c-diamide (module M00925, partly present)
1) Uroporphyrinogen III => Precorrin 2. Reaction R03194 (Syncc9902_2282), as in step 1 of module M00924.
2) Precorrin 2 => Precorrin 3A. S-Adenosyl-L-methionine + Precorrin 2 <=> S-Adenosyl-L-homocysteine + Precorrin 3A + H+ (R03948, EC 2.1.1.130). Catalysed by precorrin-2/cobalt-factor-2 C20-methyltransferase: Syncc9902_0650.
3) Precorrin 3A => Precorrin 3B. Reaction R05217. No gene is listed for this step.
4) Precorrin 3B => Precorrin 4. S-Adenosyl-L-methionine + Precorrin 3B <=> S-Adenosyl-L-homocysteine + Precorrin 4 (R05180, EC 2.1.1.131). Catalysed by cobalt-precorrin 5A hydrolase / cobalt-factor III methyltransferase / precorrin-3B C17-methyltransferase: Syncc9902_1997.
5) Precorrin 4 => Precorrin 5. S-Adenosyl-L-methionine + Precorrin 4 <=> S-Adenosyl-L-homocysteine + Precorrin 5 (R05181, EC 2.1.1.133). Catalysed by precorrin-4/cobalt-precorrin-4 C11-methyltransferase: Syncc9902_1737.
6) Precorrin 5 => Precorrin 6X. Reaction R05219. No gene is listed for this step.
7) Precorrin 6X => Precorrin 6Y. Precorrin 6Y + NADP+ <=> Precorrin 6X + NADPH + H+ (R05150, EC 1.3.1.54). Catalysed by precorrin-6A/cobalt-precorrin-6A reductase: Syncc9902_1670.
8) Precorrin 6Y => Precorrin 8X. 2 S-Adenosyl-L-methionine + Precorrin 6Y <=> 2 S-Adenosyl-L-homocysteine + Precorrin 8X + CO2 (R05149, EC 2.1.1.132). Catalysed by precorrin-6B C5,15-methyltransferase / cobalt-precorrin-6B C5,C15-methyltransferase: Syncc9902_1492.
9) Precorrin 8X <=> Hydrogenobyrinate (R05177, EC 5.4.99.61). Catalysed by precorrin-8X/cobalt-precorrin-8 methylmutase: Syncc9902_0073.
10) Hydrogenobyrinate => Hydrogenobyrinate a,c diamide. Hydrogenobyrinate + 2 L-Glutamine + 2 ATP + 2 H2O <=> Hydrogenobyrinate a,c diamide + 2 Orthophosphate + 2 L-Glutamate + 2 ADP (R05224, EC 6.3.5.9). Catalysed by cobyrinic acid a,c-diamide synthase: Syncc9902_0746.
